One subsystem of AGORA2 Streptococcus salivarius PS4, a genome-scale metabolic model of Streptococcus salivarius PS4, version 2.01: 15 reactions and 22 genes.

1. Deoxyribokinase, EC 2.7.1.15
   ATP + 2-deoxy-D-ribose => 2-deoxy-D-ribose 5-phosphate(2-) + ADP + H+  (cytosol)
   Genes: WP_037612910.1 or PS4_RS04600

2. 2-Deoxy-D-ribose-5-phosphate acetaldehyde-lyase, EC 4.1.2.4
   2-deoxy-D-ribose 5-phosphate(2-) <=> Acetaldehyde + Glyceraldehyde 3-phosphate  (cytosol)
   Genes: PS4_RS09300

3. Transketolase, EC 2.2.1.1
   alpha-D-Ribose 5-phosphate + D-xylulose 5-phosphate(2-) <=> Glyceraldehyde 3-phosphate + Sedoheptulose 7-phosphate  (cytosol)
   Genes: 1157946.4.203_42.peg

4. Transketolase, EC 2.2.1.1
   D-Erythrose 4-phosphate + D-xylulose 5-phosphate(2-) <=> D-Fructose 6-phosphate + Glyceraldehyde 3-phosphate  (cytosol)
   Genes: 1157946.4.203_42.peg

5. ATPSedoheptulose 7-phosphate 1-phosphotransferase, EC 2.7.1.11
   ATP + Sedoheptulose 7-phosphate => ADP + H+ + Sedoheptulose 1,7-bisphosphate  (cytosol)
   Genes: WP_008534441.1 or PS4_RS06385

6. Sedoheptulose 1,7-bisphosphate D-glyceraldehyde-3-phosphate-lyase, EC 4.1.2.13
   Sedoheptulose 1,7-bisphosphate <=> Dihydroxyacetone phosphate + D-Erythrose 4-phosphate  (cytosol)
   Genes: PS4_RS00845

7. 2-Deoxy-D-Ribose 1-Phosphate 1, 5-Phosphomutase Ec:5.4.2.7
   2-Deoxy-D-ribose 1-phosphate <=> 2-deoxy-D-ribose 5-phosphate(2-)  (cytosol)
   Genes: WP_002888794.1 or WP_037613170.1 or PS4_RS06230

8. 6-phosphogluconate dehydratase, EC 4.2.1.12
   6-Phospho-D-gluconate => 2-Dehydro-3-deoxy-D-gluconate 6-phosphate + H2O  (cytosol)
   Genes: 1157946.4.92_2.peg

9. ATP:Sedoheptulose 1-Phosphotransferase, EC 2.7.1.3
   Sedoheptulose + ATP <=> Sedoheptulose 1-phosphate + ADP + H+  (cytosol)
   Genes: PS4_RS09315

10. Phosphopentomutase, EC 5.4.2.-, 5.4.2.2, 5.4.2.7
   alpha-D-Ribose 1-phosphate <=> alpha-D-Ribose 5-phosphate  (cytosol)
   Genes: WP_037613170.1 or WP_002888794.1 or PS4_RS06230

11. Phosphoribosylpyrophosphate Synthetase, EC 2.7.6.1
   ATP + alpha-D-Ribose 5-phosphate <=> AMP + H+ + 5-Phospho-alpha-D-ribose 1-diphosphate  (cytosol)
   Genes: WP_008536329.1 or PS4_RS08805 or PS4_RS05150

12. Ribose-5-Phosphate Isomerase, EC 5.3.1.6
   alpha-D-Ribose 5-phosphate <=> D-ribulose 5-phosphate(2-)  (cytosol)
   Genes: 1157946.4.1212_39.peg

13. Ribulose 5-Phosphate 3-Epimerase, EC 5.1.3.1
   D-ribulose 5-phosphate(2-) <=> D-xylulose 5-phosphate(2-)  (cytosol)
   Genes: (PS4_RS08455 or WP_002889333.1) or (PS4_RS06635 or WP_002888906.1)

14. Ribokinase, EC 2.7.1.15
   ATP + D-ribose => ADP + H+ + alpha-D-Ribose 5-phosphate  (cytosol)
   Genes: WP_037612910.1 or PS4_RS04600

15. D-Ribulokinase, EC 2.7.1.47
   ATP + D-ribulose => ADP + H+ + D-ribulose 5-phosphate(2-)  (cytosol)
   Genes: PS4_RS02075 or WP_002887916.1

Subsystem: Pentose phosphate pathway